Path2Models BMID000000140211: Folate biosynthesis
Organism: Pelagibacter sp. (strain IMCC9063)
15 reactions and 11 genes.
The model assigns no subsystems; reactions are grouped by the KEGG pathway of their KEGG reaction, so a group may be only a fragment of its pathway. Arrows are two-way because the pipeline did not curate directions.

reaction | equation | compartment | EC | gene rule | PMID
7,8-dihydropteroate:L-glutamate ligase (ADP-forming) | H(+) + dihydrofolate(2-) + ADP + phosphate ⇌ ATP + L-glutamate + 7,8-dihydropteroate | intracellular | 6.3.2.12, 6.3.2.17 | SAR11G3_00584 or MetaCyc_GHAA_594_MONOMER | -
2-amino-4-hydroxy-6-hydroxymethyl-7,8-dihydropteridine-diphosphate:4-aminobenzoate 2-amino-4-hydroxydihydropteridine-6-methenyltransferase | 2-Amino-4-hydroxy-6-hydroxymethyl-7,8-dihydropteridine diphosphate + 4-aminobenzoate ⇌ diphosphate(3-) + 7,8-dihydropteroate | intracellular | 2.5.1.15 | SAR11G3_01414 or MetaCyc_GHAA_1449_MONOMER | -
2-amino-4-hydroxy-6-hydroxymethyl-7,8-dihydropteridine:4-aminobenzoate 2-amino-4-hydroxydihydropteridine-6-methenyltransferase | H2O + 7,8-dihydropteroate ⇌ 4-aminobenzoate + 2-amino-6-(hydroxymethyl)-7,8-dihydropteridin-4-ol | intracellular | 2.5.1.15 | SAR11G3_01414 | -
ATP:2-amino-4-hydroxy-6-hydroxymethyl-7,8-dihydropteridine 6'-pyrophosphotransferase | H(+) + 2-Amino-4-hydroxy-6-hydroxymethyl-7,8-dihydropteridine diphosphate + AMP ⇌ ATP + 2-amino-6-(hydroxymethyl)-7,8-dihydropteridin-4-ol | intracellular | 2.7.6.3 | SAR11G3_01174 or MetaCyc_GHAA_853_MONOMER | -
2-amino-4-hydroxy-6-(D-erythro-1,2,3-trihydroxypropyl)-7,8-dihydropteridine glycolaldehyde-lyase | 7,8-dihydroneopterin ⇌ glycolaldehyde + 2-amino-6-(hydroxymethyl)-7,8-dihydropteridin-4-ol | intracellular | 4.1.2.25 | SAR11G3_00732 or MetaCyc_GHAA_746_MONOMER or MetaCyc_GHAA_747_MONOMER | -
R04638 | H2O + 7,8-dihydroneopterin 3'-triphosphate(4-) ⇌ H(+) + diphosphate(3-) + 7,8-dihydroneopterin 3'-phosphate(2-) | intracellular | 3.6.1.-, 3.6.1.n4 | - | -
R04621 | phosphate + 7,8-dihydroneopterin ⇌ 7,8-dihydroneopterin 3'-phosphate(2-) + H2O | intracellular | 3.6.1.- | - | -
Tetrahydrofolyl-[Glu](n):L-glutamate gamma-ligase (ADP-forming) | Tetrahydrofolyl-[Glu](n) + ATP + L-glutamate ⇌ Tetrahydrofolyl-[Glu](n) + ADP + phosphate | intracellular | 6.3.2.17 | SAR11G3_00584 | -
Tetrahydrofolate:L-glutamate gamma-ligase (ADP-forming) | ATP + (6S)-5,6,7,8-tetrahydrofolate + L-glutamate ⇌ a tetrahydrofolate-glutamate + ADP + phosphate | intracellular | 6.3.2.17 | SAR11G3_00584 | -
2-Amino-4-hydroxy-6-(erythro-1,2,3-trihydroxypropyl) dihydropteridine triphosphate hydrolase | H(+) + H2O + 7,8-dihydroneopterin 3'-triphosphate(4-) ⇌ 2,5-Diamino-6-(5'-triphosphoryl-3',4'-trihydroxy-2'-oxopentyl)- amino-4-oxopyrimidine | intracellular | 3.5.4.16 | SAR11G3_00837 | -
2,5-Diaminopyrimidine nucleoside triphosphate mutase | H(+) + triaminopyrimidine triphosphate ⇌ 2,5-Diamino-6-(5'-triphosphoryl-3',4'-trihydroxy-2'-oxopentyl)- amino-4-oxopyrimidine | intracellular | 3.5.4.16 | SAR11G3_00837 | -
GTP 8,9-hydrolase | H(+) + H2O + GTP ⇌ Formamidopyrimidine nucleoside triphosphate | intracellular | 3.5.4.16 | SAR11G3_00837 | -
formamidopyrimidine nucleoside triphosphate amidohydrolase | H2O + Formamidopyrimidine nucleoside triphosphate ⇌ 2 H(+) + formate + triaminopyrimidine triphosphate | intracellular | 3.5.4.16 | SAR11G3_00837 | -
7-aminomethyl-7-carbaguanine:NADP+ oxidoreductase | 3 H(+) + 7-cyano-7-deazaguanine + 2 NADPH ⇌ 7-ammoniomethyl-7-deazaguanine + 2 NADP(+) | intracellular | 1.7.1.13 | - | -
5,6,7,8-tetrahydrofolate:NADP+ oxidoreductase | H(+) + dihydrofolate(2-) + NADPH ⇌ NADP(+) + (6S)-5,6,7,8-tetrahydrofolate | intracellular | 1.5.1.3 | MetaCyc_GHAA_748_MONOMER | -

Genes: SAR11G3_00584, MetaCyc_GHAA_594_MONOMER, SAR11G3_01414, MetaCyc_GHAA_1449_MONOMER, SAR11G3_01174, MetaCyc_GHAA_853_MONOMER, SAR11G3_00732, MetaCyc_GHAA_746_MONOMER, MetaCyc_GHAA_747_MONOMER, SAR11G3_00837, MetaCyc_GHAA_748_MONOMER